A KEGG organism pathway
Organism: Osmia lignaria (orchard mason bee) (Eukaryotes > Animals > Insects > Hymenoptera)
Derived from the reference map by orthology, which does not show that the pathway is active here.

Reaction sequence 1:
(1) ADP => dADP. dADP + Thioredoxin disulfide + H2O <=> Thioredoxin + ADP (R02017, EC 1.17.4.1). Catalysed by ribonucleoside-diphosphate reductase subunit M1: 117611084; ribonucleoside-diphosphate reductase subunit M2: 117610352.
(2) dADP <=> dATP. ATP + dADP <=> ADP + dATP (R01137, EC 2.7.4.6). Catalysed by nucleoside-diphosphate kinase: 117600147, 117600213, 117605878.
(3) New starting compound: GDP => dGDP. dGDP + Thioredoxin disulfide + H2O <=> GDP + Thioredoxin (R02019, EC 1.17.4.1). Catalysed by ribonucleoside-diphosphate reductase subunit M1: 117611084; ribonucleoside-diphosphate reductase subunit M2: 117610352.
(4) dGDP <=> dGTP. ATP + dGDP <=> ADP + dGTP (R01857, EC 2.7.4.6). Catalysed by nucleoside-diphosphate kinase: 117600147, 117600213, 117605878.
(5) New starting compound: CDP => dCDP. dCDP + Thioredoxin disulfide + H2O <=> Thioredoxin + CDP (R02024, EC 1.17.4.1). Catalysed by ribonucleoside-diphosphate reductase subunit M1: 117611084; ribonucleoside-diphosphate reductase subunit M2: 117610352.
(6) dCDP <=> dCTP. ATP + dCDP <=> ADP + dCTP (R02326, EC 2.7.4.6). Catalysed by nucleoside-diphosphate kinase: 117600147, 117600213, 117605878.
(7) New starting compound: UDP <=> dUDP. dUDP + Thioredoxin disulfide + H2O <=> Thioredoxin + UDP (R02018, EC 1.17.4.1). Catalysed by ribonucleoside-diphosphate reductase subunit M1: 117611084; ribonucleoside-diphosphate reductase subunit M2: 117610352.
(8) dUDP <=> dUTP. ATP + dUDP <=> ADP + dUTP (R02331, EC 2.7.4.6). Catalysed by nucleoside-diphosphate kinase: 117600147, 117600213, 117605878.

Reaction sequence 2:
(1) AMP => IMP. AMP + H2O <=> IMP + Ammonia (R00181, EC 3.5.4.6). Catalysed by AMP deaminase: 117601665.
(2) IMP => Inosine. IMP + H2O <=> Inosine + Orthophosphate (R01126, EC 3.1.3.5). Catalysed by 5'-nucleotidase: 117604082; 5'-nucleotidase: 117604524.
(3) From the substrate of step 1: AMP => Adenosine. AMP + H2O <=> Adenosine + Orthophosphate (R00183, EC 3.1.3.5). Catalysed by 5'-nucleotidase: 117604082; 5'-nucleotidase: 117604524.
(4) Adenosine => Inosine. Adenosine + H2O <=> Inosine + Ammonia (R01560, EC 3.5.4.4). Catalysed by adenosine deaminase CECR1: 117603580.
(5) Inosine <=> Hypoxanthine. Inosine + Orthophosphate <=> Hypoxanthine + alpha-D-Ribose 1-phosphate (R01863, EC 2.4.2.1). Catalysed by purine-nucleoside phosphorylase: 117606944.
(6) Hypoxanthine => Xanthine. Hypoxanthine + NAD+ + H2O <=> Xanthine + NADH + H+ (R01768, EC 1.17.1.4). Catalysed by xanthine dehydrogenase/oxidase: 117606209, 117606576. Alternatively: Hypoxanthine + Oxygen + H2O <=> Xanthine + Hydrogen peroxide (R01769, EC 1.17.3.2). Catalysed by xanthine dehydrogenase/oxidase: 117606209, 117606576.
(7) Xanthine => Urate. Xanthine + NAD+ + H2O <=> Urate + NADH + H+ (R02103, EC 1.17.1.4). Catalysed by xanthine dehydrogenase/oxidase: 117606209, 117606576. Alternatively: Xanthine + H2O + Oxygen <=> Urate + Hydrogen peroxide (R02107, EC 1.17.3.2). Catalysed by xanthine dehydrogenase/oxidase: 117606209, 117606576.

Reaction sequence 3:
(1) IMP => N6-(1,2-Dicarboxyethyl)-AMP. GTP + IMP + L-Aspartate <=> GDP + Orthophosphate + N6-(1,2-Dicarboxyethyl)-AMP (R01135, EC 6.3.4.4). Catalysed by adenylosuccinate synthase: 117610615.
(2) N6-(1,2-Dicarboxyethyl)-AMP => AMP. N6-(1,2-Dicarboxyethyl)-AMP <=> Fumarate + AMP (R01083, EC 4.3.2.2). Catalysed by adenylosuccinate lyase: 117604565.
(3) AMP <=> ADP. ATP + AMP <=> 2 ADP (R00127, EC 2.7.4.3). Catalysed by adenylate kinase: 117605300, 117606051, 117606760, 117611701; adenylate kinase: 117600713. Alternatively: Nucleoside triphosphate + AMP <=> NDP + ADP (R00333, EC 2.7.4.10). Catalysed by nucleoside-triphosphate--adenylate kinase: 117602066.
(4) ADP <=> ATP. ATP + NDP <=> ADP + Nucleoside triphosphate (R00331, EC 2.7.4.6). Catalysed by nucleoside-diphosphate kinase: 117600147, 117600213, 117605878.

Reaction sequence 4:
(1) IMP => Xanthosine 5'-phosphate. IMP + NAD+ + H2O <=> Xanthosine 5'-phosphate + NADH + H+ (R01130, EC 1.1.1.205). Catalysed by IMP dehydrogenase: 117610093.
(2) Xanthosine 5'-phosphate => GMP. ATP + Xanthosine 5'-phosphate + Ammonia <=> AMP + Diphosphate + GMP (R01230, EC 6.3.5.2). Catalysed by GMP synthase (glutamine-hydrolysing): 117603359. Alternatively: ATP + Xanthosine 5'-phosphate + L-Glutamine + H2O <=> AMP + Diphosphate + GMP + L-Glutamate (R01231, EC 6.3.5.2). Catalysed by GMP synthase (glutamine-hydrolysing): 117603359.
(3) GMP <=> GDP. ATP + GMP <=> ADP + GDP (R00332, EC 2.7.4.8). Catalysed by guanylate kinase: 117610100.
(4) GDP <=> GTP. ATP + GDP <=> ADP + GTP (R00330, EC 2.7.4.6). Catalysed by nucleoside-diphosphate kinase: 117600147, 117600213, 117605878.

Reaction sequence 5:
(1) UMP <=> UDP. ATP + UMP <=> ADP + UDP (R00158, EC 2.7.4.14). Catalysed by UMP-CMP kinase: 117610123.
(2) UDP <=> UTP. ATP + UDP <=> ADP + UTP (R00156, EC 2.7.4.6). Catalysed by nucleoside-diphosphate kinase: 117600147, 117600213, 117605878.
(3) UTP => CTP. ATP + UTP + Ammonia <=> ADP + Orthophosphate + CTP (R00571, EC 6.3.4.2). Catalysed by CTP synthase: 117609846. Alternatively: ATP + UTP + L-Glutamine + H2O <=> ADP + Orthophosphate + CTP + L-Glutamate (R00573, EC 6.3.4.2). Catalysed by CTP synthase: 117609846.
(4) CTP <=> CDP. ATP + CDP <=> ADP + CTP (R00570, EC 2.7.4.6). Catalysed by nucleoside-diphosphate kinase: 117600147, 117600213, 117605878.

Reaction sequence 6:
(1) GMP => Guanosine. GMP + H2O <=> Guanosine + Orthophosphate (R01227, EC 3.1.3.5). Catalysed by 5'-nucleotidase: 117604082; 5'-nucleotidase: 117604524.
(2) Guanosine <=> Guanine. Guanosine + Orthophosphate <=> Guanine + alpha-D-Ribose 1-phosphate (R02147, EC 2.4.2.1). Catalysed by purine-nucleoside phosphorylase: 117606944.
(3) Guanine => Xanthine. Guanine + H2O <=> Xanthine + Ammonia (R01676, EC 3.5.4.3). Catalysed by guanine deaminase: 117600090.
(4) Xanthine => Urate. Reaction R02103 (117606209, 117606576), as in step 7 of reaction sequence 2. Alternatively: Reaction R02107 (117606209, 117606576), as in step 7 of reaction sequence 2.

Reaction sequence 7 (genes listed for only part of it):
(1) UDP <=> dUDP. Reaction R02018 (117611084, 117610352), as in step 7 of reaction sequence 1.
(2) dUDP <=> dUTP. Reaction R02331 (117600147, 117600213, 117605878), as in step 8 of reaction sequence 1.
(3) dUTP => dUMP. Reaction R02100. No gene is listed for this step.
(4) dUMP => dTMP. dUMP + 5,10-Methylenetetrahydrofolate <=> Dihydrofolate + dTMP (R02101, EC 2.1.1.45). Catalysed by thymidylate synthase: 117606444.
(5) dTMP => dTDP. ATP + dTMP <=> ADP + dTDP (R02094, EC 2.7.4.9). Catalysed by dTMP kinase: 117605177.
(6) dTDP <=> dTTP. ATP + dTDP <=> ADP + dTTP (R02093, EC 2.7.4.6). Catalysed by nucleoside-diphosphate kinase: 117600147, 117600213, 117605878.

Further reactions:
- Adenine <=> AMP. AMP + Diphosphate <=> Adenine + 5-Phospho-alpha-D-ribose 1-diphosphate (R00190, EC 2.4.2.7). Catalysed by adenine phosphoribosyltransferase: 117609359, 117611439, 117611446.
- GDP => GMP. GDP + H2O <=> GMP + Orthophosphate (R00328, EC 3.6.1.6). Catalysed by ectonucleoside triphosphate diphosphohydrolase 5/6: 117608858; soluble calcium-activated nucleotidase 1: 117607851.
- GMP => IMP. IMP + Ammonia + NADP+ <=> GMP + NADPH + H+ (R01134, EC 1.7.1.7). Catalysed by GMP reductase: 117605922.
- Deoxyguanosine => dGMP. ATP + Deoxyguanosine <=> ADP + dGMP (R01967, EC 2.7.1.145). Catalysed by deoxynucleoside kinase: 117602966.
- dGMP => Deoxyguanosine. dGMP + H2O <=> Deoxyguanosine + Orthophosphate (R01968, EC 3.1.3.5, 3.1.3.89). Catalysed by 5'-nucleotidase: 117604082; 5'-deoxynucleotidase: 117611174; 5'-nucleotidase: 117604524.
- Deoxyguanosine <=> Guanine. Deoxyguanosine + Orthophosphate <=> Guanine + 2-Deoxy-D-ribose 1-phosphate (R01969, EC 2.4.2.1). Catalysed by purine-nucleoside phosphorylase: 117606944.
- dGMP <=> dGDP. ATP + dGMP <=> ADP + dGDP (R02090, EC 2.7.4.8). Catalysed by guanylate kinase: 117610100.
- UMP => Uridine. UMP + H2O <=> Uridine + Orthophosphate (R00963, EC 3.1.3.5). Catalysed by 5'-nucleotidase: 117604082; 5'-nucleotidase: 117604524.
- Uridine => UMP. ATP + Uridine <=> ADP + UMP (R00964, EC 2.7.1.48). Catalysed by uridine kinase: 117607099, 117610710.
- Uridine => UMP. GTP + Uridine <=> GDP + UMP (R00968, EC 2.7.1.48). Catalysed by uridine kinase: 117607099, 117610710.
- CMP => Cytidine. CMP + H2O <=> Cytidine + Orthophosphate (R00511, EC 3.1.3.5, 3.1.3.91). Catalysed by 5'-nucleotidase: 117604082; 5'-nucleotidase: 117604524; 7-methylguanosine nucleotidase: 117603162.
- Cytidine => CMP. ATP + Cytidine <=> ADP + CMP (R00513, EC 2.7.1.48). Catalysed by uridine kinase: 117607099, 117610710.
- CMP <=> CDP. ATP + CMP <=> ADP + CDP (R00512, EC 2.7.4.14). Catalysed by UMP-CMP kinase: 117610123.
- Cytidine => CMP. GTP + Cytidine <=> GDP + CMP (R00517, EC 2.7.1.48). Catalysed by uridine kinase: 117607099, 117610710.
- Cytidine => Uridine. Cytidine + H2O <=> Uridine + Ammonia (R01878, EC 3.5.4.5). Catalysed by cytidine deaminase: 117602275.
- dCMP => dUMP. dCMP + H2O <=> dUMP + Ammonia (R01663, EC 3.5.4.12). Catalysed by dCMP deaminase: 117611717, 117611741.
- dUMP => dUDP. ATP + dUMP <=> ADP + dUDP (R02098, EC 2.7.4.9). Catalysed by dTMP kinase: 117605177.
- dUMP => Deoxyuridine. dUMP + H2O <=> Deoxyuridine + Orthophosphate (R02102, EC 3.1.3.5, 3.1.3.89). Catalysed by 5'-nucleotidase: 117604082; 5'-deoxynucleotidase: 117611174; 5'-nucleotidase: 117604524.
- Deoxyuridine => dUMP. ATP + Deoxyuridine <=> ADP + dUMP (R02099, EC 2.7.1.145). Catalysed by deoxynucleoside kinase: 117602966.
- dCMP => Deoxycytidine. dCMP + H2O <=> Deoxycytidine + Orthophosphate (R01664, EC 3.1.3.5, 3.1.3.89). Catalysed by 5'-nucleotidase: 117604082; 5'-deoxynucleotidase: 117611174; 5'-nucleotidase: 117604524.
- Deoxycytidine => dCMP. ATP + Deoxycytidine <=> ADP + dCMP (R01666, EC 2.7.1.145). Catalysed by deoxynucleoside kinase: 117602966.
- dCMP <=> dCDP. ATP + dCMP <=> ADP + dCDP (R01665, EC 2.7.4.14). Catalysed by UMP-CMP kinase: 117610123.
- Deoxycytidine => Deoxyuridine. Deoxycytidine + H2O <=> Deoxyuridine + Ammonia (R02485, EC 3.5.4.5). Catalysed by cytidine deaminase: 117602275.
- dTMP => Thymidine. dTMP + H2O <=> Thymidine + Orthophosphate (R01569, EC 3.1.3.5, 3.1.3.89). Catalysed by 5'-nucleotidase: 117604082; 5'-deoxynucleotidase: 117611174; 5'-nucleotidase: 117604524.
- Thymidine => dTMP. ATP + Thymidine <=> ADP + dTMP (R01567, EC 2.7.1.145). Catalysed by deoxynucleoside kinase: 117602966.
- Adenosine <=> AMP. ATP + Adenosine <=> ADP + AMP (R00185, EC 2.7.1.20). Catalysed by adenosine kinase: 117609502, 117611252.
- Adenosine <=> Adenine. Adenosine + Orthophosphate <=> Adenine + alpha-D-Ribose 1-phosphate (R01561, EC 2.4.2.1). Catalysed by purine-nucleoside phosphorylase: 117606944.
- Xanthosine 5'-phosphate => Xanthosine. Xanthosine 5'-phosphate + H2O <=> Xanthosine + Orthophosphate (R02719, EC 3.1.3.5). Catalysed by 5'-nucleotidase: 117604082; 5'-nucleotidase: 117604524.
- Xanthosine <=> Xanthine. Xanthosine + Orthophosphate <=> Xanthine + alpha-D-Ribose 1-phosphate (R02297, EC 2.4.2.1). Catalysed by purine-nucleoside phosphorylase: 117606944.
- XTP => Xanthosine 5'-phosphate. XTP + H2O <=> Xanthosine 5'-phosphate + Diphosphate (R02720, EC 3.6.1.66). Catalysed by XTP/dITP diphosphohydrolase: 117603519.
- dIDP <=> dITP. ATP + dIDP <=> ADP + dITP (R03530, EC 2.7.4.6). Catalysed by nucleoside-diphosphate kinase: 117600147, 117600213, 117605878.
- dITP => 2'-Deoxyinosine 5'-phosphate. dITP + H2O <=> 2'-Deoxyinosine 5'-phosphate + Diphosphate (R03531, EC 3.6.1.66). Catalysed by XTP/dITP diphosphohydrolase: 117603519.
- 2'-Deoxyinosine 5'-phosphate => Deoxyinosine. 2'-Deoxyinosine 5'-phosphate + H2O <=> Deoxyinosine + Orthophosphate (R12958, EC 3.1.3.5, 3.1.3.89). Catalysed by 5'-nucleotidase: 117604082; 5'-deoxynucleotidase: 117611174; 5'-nucleotidase: 117604524.
- Deoxyinosine <=> Hypoxanthine. Deoxyinosine + Orthophosphate <=> Hypoxanthine + 2-Deoxy-D-ribose 1-phosphate (R02748, EC 2.4.2.1). Catalysed by purine-nucleoside phosphorylase: 117606944.
- IDP <=> ITP. ATP + IDP <=> ADP + ITP (R00722, EC 2.7.4.6). Catalysed by nucleoside-diphosphate kinase: 117600147, 117600213, 117605878.
- IDP => IMP. IDP + H2O <=> IMP + Orthophosphate (R00961, EC 3.6.1.6). Catalysed by ectonucleoside triphosphate diphosphohydrolase 5/6: 117608858; soluble calcium-activated nucleotidase 1: 117607851.
- dAMP <=> dADP. ATP + dAMP <=> ADP + dADP (R01547, EC 2.7.4.3). Catalysed by adenylate kinase: 117605300, 117606051, 117606760, 117611701; adenylate kinase: 117600713.
- dAMP => Deoxyadenosine. dAMP + H2O <=> Deoxyadenosine + Orthophosphate (R02088, EC 3.1.3.5, 3.1.3.89). Catalysed by 5'-nucleotidase: 117604082; 5'-deoxynucleotidase: 117611174; 5'-nucleotidase: 117604524.
- Deoxyadenosine => dAMP. ATP + Deoxyadenosine <=> ADP + dAMP (R02089, EC 2.7.1.145). Catalysed by deoxynucleoside kinase: 117602966.
- Deoxyadenosine => Deoxyinosine. Deoxyadenosine + H2O <=> Deoxyinosine + Ammonia (R02556, EC 3.5.4.4). Catalysed by adenosine deaminase CECR1: 117603580.
- Deoxyadenosine <=> Adenine. Deoxyadenosine + Orthophosphate <=> Adenine + 2-Deoxy-D-ribose 1-phosphate (R02557, EC 2.4.2.1). Catalysed by purine-nucleoside phosphorylase: 117606944.

Name of this pathway: Nucleotide metabolism - Osmia lignaria (orchard mason bee)
KEGG pathway olg01232
Class: Pathway map

Modules complete in this genome:
- Adenine ribonucleotide biosynthesis, IMP => ADP,ATP (M00049)
- Guanine ribonucleotide biosynthesis, IMP => GDP,GTP (M00050)
- Pyrimidine ribonucleotide biosynthesis, UMP => UDP/UTP,CDP/CTP (M00052)
- Deoxyribonucleotide biosynthesis, ADP/GDP/CDP/UDP => dATP/dGTP/dCTP/dUTP (M00053)
- Guanine ribonucleotide degradation, GMP => Urate (M00959)
- Adenine ribonucleotide degradation, AMP => Urate (M00958)
